Methane metabolism in Streptococcus suis D12
Subsystem of Path2Models BMID000000142196, a genome-scale metabolic model of Streptococcus suis D12. It holds 17 reactions and 25 genes.
The model assigns no subsystems; reactions are grouped by the KEGG pathway of their KEGG reaction, so a group may be only a fragment of its pathway. Arrows are two-way because the pipeline did not curate directions.

- D-fructofuranose 1,6-bisphosphate(4-) <-> D-glyceraldehyde 3-phosphate + glycerone phosphate in the intracellular. D-fructose-1,6-bisphosphate D-glyceraldehyde-3-phosphate-lyase (glycerone-phosphate-forming) (EC 4.1.2.13), encoded by SSUD12_0326.
- H(+) + ADP + glycerone phosphate <-> ATP + glycerone in the intracellular. ATP:glycerone phosphotransferase (EC 2.7.1.29), encoded by SSUD12_1925 or SSUD12_1927 or SSUD12_1928.
- H(+) + D-fructofuranose 1,6-bisphosphate(4-) + ADP <-> ATP + beta-D-fructofuranose 6-phosphate(2-) in the intracellular. ATP:D-fructose-6-phosphate 1-phosphotransferase (EC 2.7.1.11), encoded by SSUD12_1394.
- H2O + D-fructofuranose 1,6-bisphosphate(4-) <-> beta-D-fructofuranose 6-phosphate(2-) + phosphate in the intracellular. D-Fructose-1,6-bisphosphate 1-phosphohydrolase (EC 3.1.3.11), encoded by SSUD12_1394.
- 2-oxoglutarate + O-phospho-L-serine <-> 3-phospho-hydroxypyruvate + L-glutamate in the intracellular. 3-Phosphoserine:2-oxoglutarate aminotransferase (EC 2.6.1.52), encoded by SSUD12_1136.
- H(+) + NADH(2-) + 3-phospho-hydroxypyruvate <-> 3-phospho-D-glycerate + NAD(+) in the intracellular. 3-Phospho-D-glycerate:NAD+ 2-oxidoreductase (EC 1.1.1.95), encoded by SSUD12_1134.
- 3-phospho-D-glycerate <-> 2-phospho-D-glycerate in the intracellular. 2-Phospho-D-glycerate 2,3-phosphomutase (EC 5.4.2.1, 5.4.2.4), encoded by SSUD12_0275 or SSUD12_0511 or SSUD12_1594 or SSUD12_1803 or SSUD12_1804.
- H2O + phosphoenolpyruvate <-> 2-phospho-D-glycerate in the intracellular. 2-phospho-D-glycerate hydro-lyase (phosphoenolpyruvate-forming) (EC 4.2.1.11), encoded by SSUD12_1475.
- H2O + O-phospho-L-serine <-> L-serine + phosphate in the intracellular. O-phospho-L-serine phosphohydrolase (EC 3.1.3.2, 3.1.3.26, 3.1.3.3, 3.1.3.8), encoded by SSUD12_1481.
- (6R)-5,10-methylenetetrahydrofolate + H2O + glycine <-> L-serine + (6S)-5,6,7,8-tetrahydrofolate in the intracellular. 5,10-Methylenetetrahydrofolate:glycine hydroxymethyltransferase (EC 2.1.2.1), encoded by SSUD12_0939.
- H2O + glycine + 5,10-methylenetetrahydromethanopterin(3-) <-> L-serine + 5,6,7,8-tetrahydromethanopterin(3-) in the intracellular. 5,10-methylenetetrahydromethanopterin:glycine hydroxymethyltransferase (EC 2.1.2.-, 2.1.2.1), encoded by SSUD12_0939.
- L-serine + glyoxylate <-> glycine + 3-hydroxypyruvate in the intracellular. L-Serine:glyoxylate aminotransferase (EC 2.6.1.45), encoded by SSUD12_0939.
- CoA + acetyl phosphate(2-) <-> acetyl-CoA(4-) + phosphate in the intracellular. acetyl-CoA:phosphate acetyltransferase (EC 2.3.1.8), encoded by SSUD12_0850.
- H(+) + CO(2) + reduced ferredoxin + acetyl-CoA(4-) <-> CoA + oxidized ferredoxin + pyruvate in the intracellular. pyruvate:ferredoxin 2-oxidoreductase (CoA-acetylating) (EC 1.2.7.-, 1.2.7.1), encoded by SSUD12_0188 or SSUD12_1099 or SSUD12_1812 or SSUD12_1813 or SSUD12_1814 or SSUD12_1815.
- H2O + pyruvate + ATP <-> 2 H(+) + AMP + phosphoenolpyruvate + phosphate in the intracellular. ATP:pyruvate,water phosphotransferase (EC 2.7.9.2), encoded by SSUD12_1393.
- H(+) + oxaloacetate + phosphate <-> CO(2) + H2O + phosphoenolpyruvate in the intracellular. phosphate:oxaloacetate carboxy-lyase (adding phosphate;phosphoenolpyruvate-forming) (EC 4.1.1.31), encoded by SSUD12_0519.
- acetyl phosphate(2-) + ADP <-> acetate + ATP in the intracellular. ATP:acetate phosphotransferase (EC 2.7.2.1, 2.7.2.15), encoded by SSUD12_0131.